Threonine and Lysine Metabolism in Pseudomonas putida KT2440
Subsystem of iJN1463_naringeninB12 (ivanmm25/FLYCOP_tools), a genome-scale metabolic model of Pseudomonas putida KT2440. It holds 18 reactions and 21 genes.
The model file names no subsystems; reactions are grouped by the subsystem or pathway that their identifiers have in BiGG, VMH, KEGG or MetaCyc, so a group may be only a fragment of its pathway.

1. Aspartate kinase (ASPK), EC 2.7.2.4
   ATP + L-Aspartate <-> 4-Phospho-L-aspartate + ADP  (cytosol)
   Genes: PP_4473

2. Aspartate-semialdehyde dehydrogenase (ASAD), EC 1.2.1.11
   L-Aspartate 4-semialdehyde + NADP+ + Phosphate <-> 4-Phospho-L-aspartate + H+ + NADPH  (cytosol)
   Genes: PP_1989

3. Homoserine dehydrogenase (NADPH) (HSDy), EC 1.1.1.3
   L-Homoserine + NADP+ <-> L-Aspartate 4-semialdehyde + H+ + NADPH  (cytosol)
   Genes: PP_0664 or PP_1470

4. Dihydrodipicolinate synthase (DHDPS)
   L-Aspartate 4-semialdehyde + Pyruvate -> 2,3-Dihydrodipicolinate + H+ + 2 H2O  (cytosol)
   Genes: PP_1237

5. Dihydrodipicolinate reductase (NADPH) (DHDPRy), EC 1.3.1.26
   2,3-Dihydrodipicolinate + H+ + NADPH -> NADP+ + 2,3,4,5-Tetrahydrodipicolinate  (cytosol)
   Genes: PP_4725

6. Tetrahydrodipicolinate succinylase (THDPS), EC 2.3.1.117
   H2O + Succinyl-CoA + 2,3,4,5-Tetrahydrodipicolinate -> CoA + N-Succinyl-2-L-amino-6-oxoheptanedioate  (cytosol)
   Genes: PP_1530

7. Succinyldiaminopimelate transaminase (SDPTA), EC 2.6.1.17
   2-Oxoglutarate + N-Succinyl-LL-2,6-diaminoheptanedioate <-> L-Glutamate + N-Succinyl-2-L-amino-6-oxoheptanedioate  (cytosol)
   Genes: PP_1588 or PP_4481

8. Homoserine kinase (HSK), EC 2.7.1.39
   ATP + L-Homoserine -> ADP + H+ + O-Phospho-L-homoserine  (cytosol)
   Genes: PP_0121

9. Threonine synthase (THRS), EC 4.2.3.1
   H2O + O-Phospho-L-homoserine -> Phosphate + L-Threonine  (cytosol)
   Genes: PP_1471 or PP_0662

10. Threonine aldolase (THRA), EC 4.1.2.48, 4.1.2.5
   L-Threonine <-> Acetaldehyde + Glycine  (cytosol)
   Genes: PP_0321

11. L-allo-Threonine Aldolase (THRA2)
   L-Allo-threonine <-> Acetaldehyde + Glycine  (cytosol)
   Genes: PP_0321

12. Succinyl-diaminopimelate desuccinylase (SDPDS), EC 3.5.1.18
   H2O + N-Succinyl-LL-2,6-diaminoheptanedioate -> LL-2,6-Diaminoheptanedioate + Succinate  (cytosol)
   Genes: PP_1525

13. Diaminopimelate epimerase (DAPE), EC 5.1.1.7
   LL-2,6-Diaminoheptanedioate <-> Meso-2,6-Diaminoheptanedioate  (cytosol)
   Genes: PP_3790 or PP_5228

14. Diaminopimelate decarboxylase (DAPDC), EC 4.1.1.20
   Meso-2,6-Diaminoheptanedioate + H+ -> CO2 + L-Lysine  (cytosol)
   Genes: PP_5227 or PP_2077

15. Lysine decarboxylase (LYSDC), EC 4.1.1.18
   H+ + L-Lysine -> 1,5-Diaminopentane + CO2  (cytosol)
   Genes: PP_4140

16. L-allo-threonine dehydrogenase (ATHRDHr), EC 1.1.1.381
   L-Allo-threonine + NADP+ <-> L-2-Amino-3-oxobutanoate + H+ + NADPH  (cytosol)
   Genes: PP_4862

17. L-2-amino-3-oxobutanoate decarboxylation (spontaneous) (AOBUTDs), EC 1.1.1.381
   L-2-Amino-3-oxobutanoate + H+ -> Aminoacetone + CO2  (cytosol)
   Genes: PP_s0001

18. Aminopropanol dehydrogenase reversible (APPLDHr), EC 1.1.1.75, 2.3.1.37
   Aminoacetone + H+ + NADH <-> 1-Aminopropan-2-ol + NAD+  (cytosol)

Genes: PP_s0001, PP_1989, PP_4473, PP_4725, PP_1237, PP_0664, PP_1470, PP_0121, PP_4140, PP_1525, PP_1588, PP_4481, PP_1530, PP_0321, PP_1471, PP_0662, PP_4862, PP_5227, PP_2077, PP_3790, PP_5228